One subsystem of Mus musculus (SchroederLabWSU/ecMMU1868-TPS), a genome-scale metabolic model of Mus musculus: 1583 reactions and 54 genes (part 1 of 8).

1. 5-glutamyl-10FTHF transport, mitochondrial
   10-Formyltetrahydrofolate-[Glu](5) [mitochondrion] → 10-Formyltetrahydrofolate-[Glu](5) [cytoplasm]

2. 6-glutamyl-10FTHF transport, mitochondrial
   10-Formyltetrahydrofolate-[Glu](6) [mitochondrion] → 10-Formyltetrahydrofolate-[Glu](6) [cytoplasm]

3. 7-glutamyl-10FTHF transport, mitochondrial
   10-Formyltetrahydrofolate-[Glu](7) [mitochondrion] → 10-Formyltetrahydrofolate-[Glu](7) [cytoplasm]

4. 24,25-Dihydroxyvitamin D2 transport from mitochondria
   24R,25-Dihyoxyvitamin D2 [mitochondrion] → 24R,25-Dihyoxyvitamin D2 [cytoplasm]

5. 24,25-Dihydroxyvitamin D3 transport from mitochondria
   (24R)-24,25-Dihydroxycalciol [mitochondrion] → (24R)-24,25-Dihydroxycalciol [cytoplasm]

6. 25-hydroxyvitamin D2 transport in mitochondria
   25-Hydroxyvitamin D2 [cytoplasm] → 25-Hydroxyvitamin D2 [mitochondrion]

7. 25-hydroxyvitamin D3 transport in mitochondria
   Calcidiol [cytoplasm] → Calcidiol [mitochondrion]

8. Transport of 2-Methyl-3-Hydroxy-Butyrate, Mitochondrial
   2-Methyl-3-Hydroxy-Butyrate [mitochondrion] → 2-Methyl-3-Hydroxy-Butyrate [cytoplasm]

9. Transport of 2-Methyl-3-Oxo-Valerate, Mitochondrial
   2-Methyl-3-Oxo-Valerate [mitochondrion] → 2-Methyl-3-Oxo-Valerate [cytoplasm]

10. Transport of 2-Methyl-3-Oxopropanoate, Mitochondrial
   2-Methyl-3-Oxopropanoate [cytoplasm] → 2-Methyl-3-Oxopropanoate [mitochondrion]

11. 3-amino-isobutyrate transport, mitochondrial
   (S)-3-Aminoisobutyric Acid [mitochondrion] → (S)-3-Aminoisobutyric Acid [cytoplasm]
   Genes: Abat

12. Transport of 3-Hydroxy-Isovalerate, Mitochondrial
   3-Hydroxyisovaleric Acid [mitochondrion] → 3-Hydroxyisovaleric Acid [cytoplasm]

13. Transport of 3-Hydroxy-Isobutyrate, Mitochondrial
   3-Hydroxy-2-Methylpropanoate [mitochondrion] → 3-Hydroxy-2-Methylpropanoate [cytoplasm]

14. Transport of 3-Methyl-Glutaconate, Mitochondrial
   3-Methyl-Glutaconate [mitochondrion] → 3-Methyl-Glutaconate [cytoplasm]

15. 3-methyl-2-oxobutanoate mitochondrial transport via proton symport
   3-Methyl-2-Oxobutanoate [cytoplasm] + Proton [cytoplasm] → 3-Methyl-2-Oxobutanoate [mitochondrion] + Proton [mitochondrion]

16. 3-Methyl-2-oxopentanoate mitochondrial transport via proton symport
   3-Methyl-2-Oxopentanoate [cytoplasm] + Proton [cytoplasm] → 3-Methyl-2-Oxopentanoate [mitochondrion] + Proton [mitochondrion]

17. Transport of 3-Hydroxy-Glutarate, Mitochondrial
   3-Hydroxy-Glutarate [mitochondrion] → 3-Hydroxy-Glutarate [cytoplasm]

18. 4-methyl-2-oxopentanoate mitochondrial transport  via proton symport
   4-Methyl-2-Oxopentanoate [cytoplasm] + Proton [cytoplasm] → 4-Methyl-2-Oxopentanoate [mitochondrion] + Proton [mitochondrion]

19. Transport of 4-Hydroxy-Butyrate, Mitochondrial
   4-Hydroxy-Butyrate [mitochondrion] → 4-Hydroxy-Butyrate [cytoplasm]

20. Transport of 5, 8, 11, 14, 17-Eicosapentenoic Acid, Mitochondrial
   5,8,11,14,17-Eicosapentenoic Acid [mitochondrion] + Proton [cytoplasm] → 5,8,11,14,17-Eicosapentenoic Acid [cytoplasm] + Proton [mitochondrion]
   Genes: Ucp1

21. 5-glutamyl-THF transport,m mitochondrial
   Pentaglutamyl Folate (Thf) [mitochondrion] → Pentaglutamyl Folate (Thf) [cytoplasm]

22. 6-glutamyl-DHF transport,m mitochondrial
   Hexaglutamyl Folate (Dhf) [mitochondrion] → Hexaglutamyl Folate (Dhf) [cytoplasm]

23. 6-glutamyl-THF transport,m mitochondrial
   Hexaglutamyl Folate (Thf) [mitochondrion] → Hexaglutamyl Folate (Thf) [cytoplasm]

24. 7-glutamyl-DHF transport,m mitochondrial
   Heptaglutamyl Folate (Dhf) [mitochondrion] → Heptaglutamyl Folate (Dhf) [cytoplasm]

25. 7-glutamyl-THF transport,m mitochondrial
   Heptaglutamyl Folate (Thf) [mitochondrion] → Heptaglutamyl Folate (Thf) [cytoplasm]

26. Aminoacetone transport (mitochondrial)
   Ammonioacetone [mitochondrion] → Ammonioacetone [cytoplasm]

27. Transport of N-Acetyl-Tyrosine into Cytosol
   N-Acetyl-Tyrosine [mitochondrion] → N-Acetyl-Tyrosine [cytoplasm]

28. Alanine transport from mitochondia to cytoplasm
   L-Alanine [cytoplasm] → L-Alanine [mitochondrion]

29. L-asparagine transport, mitochondrial
   L-Asparagine [cytoplasm] → L-Asparagine [mitochondrion]

30. ADP/ATP transporter, mitochondrial, EC 2.7.4.6
   Adenosine Diphosphate [cytoplasm] + Adenosine Triphosphate [mitochondrion] → Adenosine Diphosphate [mitochondrion] + Adenosine Triphosphate [cytoplasm]
   Genes: Slc25a4

31. ADP/ATP transporter, mitochondrial, EC 2.7.4.6
   Adenosine Diphosphate [cytoplasm] + Adenosine Triphosphate [mitochondrion] → Adenosine Diphosphate [mitochondrion] + Adenosine Triphosphate [cytoplasm]
   Genes: Slc25a5

32. ADP/ATP transporter, mitochondrial, EC 2.7.4.6
   Adenosine Diphosphate [cytoplasm] + Adenosine Triphosphate [mitochondrion] → Adenosine Diphosphate [mitochondrion] + Adenosine Triphosphate [cytoplasm]
   Genes: Slc25a31

33. Cob(II)alamine transport, mitochondrial
   Cob(Ii)Alamin [cytoplasm] → Cob(Ii)Alamin [mitochondrion]
   Genes: Mmaa

34. 3-Methyl-Crotonyl-Glycine Transport, Mitochondrial
   3-Methylcrotonoylglycine [mitochondrion] → 3-Methylcrotonoylglycine [cytoplasm]

35. Transport of 3-Methoxy-Tyrosine into Mitochondrial
   3-O-Methyldopa [cytoplasm] → 3-O-Methyldopa [mitochondrion]

36. Isovalerylglycine Transport, Mitochondrial
   Isovalerylglycine [mitochondrion] → Isovalerylglycine [cytoplasm]

37. 2-Methylbutyrylglycine Transport, Mitochondrial
   2-Methylbutyrylglycine [mitochondrion] → 2-Methylbutyrylglycine [cytoplasm]

38. CO2 transport  diffusion   mitochondrial
   Carbon Dioxide [cytoplasm] → Carbon Dioxide [mitochondrion]

39. CO2 transport  diffusion   mitochondrial (reversible)
   Carbon Dioxide [mitochondrion] → Carbon Dioxide [cytoplasm]

40. CoA transporter  mitochondrial   irreversible
   Coenzyme A [cytoplasm] → Coenzyme A [mitochondrion]
   Genes: Slc25a16

41. CoA transporter  mitochondrial   irreversible (reversible)
   Coenzyme A [mitochondrion] → Coenzyme A [cytoplasm]
   Genes: Slc25a16

42. Transport of dATP into mitochondria
   Deoxyadenosine Triphosphate [cytoplasm] → Deoxyadenosine Triphosphate [mitochondrion]

43. Transport of dCTP into mitochondria
   Deoxycytidine-5'-Triphosphate [cytoplasm] → Deoxycytidine-5'-Triphosphate [mitochondrion]

44. Transport of dGTP into mitochondria
   Deoxyguanosine-5'-Triphosphate [cytoplasm] → Deoxyguanosine-5'-Triphosphate [mitochondrion]

45. Dihydroxyacetone phosphate transport  mitochondrial
   Dihydroxyacetone Phosphate [mitochondrion] → Dihydroxyacetone Phosphate [cytoplasm]

46. DATP transport via ADP antiport
   Adenosine Diphosphate [mitochondrion] + Deoxyadenosine Triphosphate [cytoplasm] → Adenosine Diphosphate [cytoplasm] + Deoxyadenosine Triphosphate [mitochondrion]
   Genes: Slc25a19

47. DATP transport via ATP antiport
   Adenosine Triphosphate [mitochondrion] + Deoxyadenosine Triphosphate [cytoplasm] → Adenosine Triphosphate [cytoplasm] + Deoxyadenosine Triphosphate [mitochondrion]
   Genes: Slc25a19

48. DUTP transport via ADP antiport
   Adenosine Diphosphate [mitochondrion] + Deoxyuridine-5'-Triphosphate [cytoplasm] → Adenosine Diphosphate [cytoplasm] + Deoxyuridine-5'-Triphosphate [mitochondrion]
   Genes: Slc25a19

49. DUTP transport via ATP antiport
   Adenosine Triphosphate [mitochondrion] + Deoxyuridine-5'-Triphosphate [cytoplasm] → Adenosine Triphosphate [cytoplasm] + Deoxyuridine-5'-Triphosphate [mitochondrion]
   Genes: Slc25a19

50. DTTP transport via ATP antiport
   Adenosine Triphosphate [mitochondrion] + Deoxythymidine-5'-Triphosphate [cytoplasm] → Adenosine Triphosphate [cytoplasm] + Deoxythymidine-5'-Triphosphate [mitochondrion]
   Genes: Slc25a19

51. DTTP transport via ADP antiport
   Adenosine Diphosphate [mitochondrion] + Deoxythymidine-5'-Triphosphate [cytoplasm] → Adenosine Diphosphate [cytoplasm] + Deoxythymidine-5'-Triphosphate [mitochondrion]
   Genes: Slc25a19

52. DCTP transport via ADP antiport
   Adenosine Diphosphate [mitochondrion] + Deoxycytidine-5'-Triphosphate [cytoplasm] → Adenosine Diphosphate [cytoplasm] + Deoxycytidine-5'-Triphosphate [mitochondrion]
   Genes: Slc25a19

53. DCTP transport via ATP antiport
   Adenosine Triphosphate [mitochondrion] + Deoxycytidine-5'-Triphosphate [cytoplasm] → Adenosine Triphosphate [cytoplasm] + Deoxycytidine-5'-Triphosphate [mitochondrion]
   Genes: Slc25a19

54. DGTP transport via ATP antiport
   Adenosine Triphosphate [mitochondrion] + Deoxyguanosine-5'-Triphosphate [cytoplasm] → Adenosine Triphosphate [cytoplasm] + Deoxyguanosine-5'-Triphosphate [mitochondrion]
   Genes: Slc25a19

55. DGTP transport via ADP antiport
   Adenosine Diphosphate [mitochondrion] + Deoxyguanosine-5'-Triphosphate [cytoplasm] → Adenosine Diphosphate [cytoplasm] + Deoxyguanosine-5'-Triphosphate [mitochondrion]
   Genes: Slc25a19

56. Transport of dTTP into mitochondria
   Deoxythymidine-5'-Triphosphate [cytoplasm] → Deoxythymidine-5'-Triphosphate [mitochondrion]

57. Butanoyl-CoA transport (mitochondria)
   Butanoyl Coenzyme A [cytoplasm] → Butanoyl Coenzyme A [mitochondrion]

58. Iron (II) transport
   Iron (Fe2+) [cytoplasm] + Proton [cytoplasm] → Iron (Fe2+) [mitochondrion] + Proton [mitochondrion]

59. Iron  II  uptake  mitochondrial
   Iron (Fe2+) [cytoplasm] → Iron (Fe2+) [mitochondrion]
   Genes: Slc25a37

60. Iron  II  uptake  mitochondrial
   Iron (Fe2+) [cytoplasm] → Iron (Fe2+) [mitochondrion]
   Genes: Slc25a28

61. Transport of Gd3, Mitochondrial
   Gd3 [cytoplasm] → Gd3 [mitochondrion]

62. L-glutamine transport via electroneutral transporter
   L-Glutamine [cytoplasm] → L-Glutamine [mitochondrion]

63. Vacuolar amino acid transporter (gln-L), mitochondrial
   L-Glutamine [cytoplasm] + Proton [cytoplasm] → L-Glutamine [mitochondrion] + Proton [mitochondrion]

64. Transport of Glutaconate, Mitochondrial
   Glutaconate [mitochondrion] → Glutaconate [cytoplasm]

65. Glycerol 3 phosphate shuttle
   Glycerol 3-Phosphate [cytoplasm] → Glycerol 3-Phosphate [mitochondrion]

66. Hydrogen peroxide transport via diffusion, mitochondria
   Hydrogen Peroxide [cytoplasm] → Hydrogen Peroxide [mitochondrion]

67. H2O transport  mitochondrial
   Water [cytoplasm] → Water [mitochondrion]
   Genes: Aqp8

68. H2O transport  mitochondrial (reversible)
   Water [mitochondrion] → Water [cytoplasm]
   Genes: Aqp8

69. Transport of 7, 10, 13-Hexadecatrienoic Acid into Cytosol
   Proton [cytoplasm] + (Z,Z,Z)-7,10,13-Hexadecatrienoic Acid [mitochondrion] → Proton [mitochondrion] + (Z,Z,Z)-7,10,13-Hexadecatrienoic Acid [cytoplasm]
   Genes: Ucp1

70. Cholate Coenzyme A Ligase
   Cholate [mitochondrion] → Cholate [cytoplasm]
   Genes: Slc27a5

71. Cholate Coenzyme A Ligase
   Cholate [mitochondrion] → Cholate [cytoplasm]
   Genes: Slc27a2

72. HMR 1744
   5Beta-Cholestan-3Alpha,7Alpha,12Alpha,24(S)-Tetrol [cytoplasm] → 5Beta-Cholestan-3Alpha,7Alpha,12Alpha,24(S)-Tetrol [mitochondrion]

73. HMR 1745
   5Beta-Cholestane-3Alpha,7Alpha,24-Triol [cytoplasm] → 5Beta-Cholestane-3Alpha,7Alpha,24-Triol [mitochondrion]

74. HMR 1752
   TetraHCA [mitochondrion] → TetraHCA [cytoplasm]

75. HMR 1753
   3,7,24THCA [mitochondrion] → 3,7,24THCA [cytoplasm]

76. HMR 9019
   Cytidine-5'-DIphosphate [cytoplasm] → Cytidine-5'-DIphosphate [mitochondrion]

77. Transport of Trans-Delta-2-Heptadecanoic Acid, Mitochondrial
   Proton [cytoplasm] + Trans-Delta-2-Heptadecanoic Acid [mitochondrion] → Proton [mitochondrion] + Trans-Delta-2-Heptadecanoic Acid [cytoplasm]
   Genes: Ucp1

78. Htmi
   Proton [inner mitochondrial compartment] → Proton [mitochondrion]
   Genes: Slc25a14

79. Htmi
   Proton [inner mitochondrial compartment] → Proton [mitochondrion]
   Genes: Ucp3

80. Htmi
   Proton [inner mitochondrial compartment] → Proton [mitochondrion]
   Genes: Ucp2

81. Htmi
   Proton [inner mitochondrial compartment] → Proton [mitochondrion]
   Genes: Ucp1

82. Htmi
   Proton [inner mitochondrial compartment] → Proton [mitochondrion]
   Genes: Slc25a27

83. Transport of Isobutyrylglycine into Cytosol
   Isobutyrylglycine [mitochondrion] → Isobutyrylglycine [cytoplasm]

84. L-lactate transport via diffusion (cytosol to mitochondria)
   (S)-Lactate [cytoplasm] → (S)-Lactate [mitochondrion]
   Genes: Aqp9

85. L lactate transport  mitochondrial
   Proton [cytoplasm] + (S)-Lactate [cytoplasm] → Proton [mitochondrion] + (S)-Lactate [mitochondrion]
   Genes: Slc16a1

86. Methionine transport, mitochondria
   L-Methionine [cytoplasm] → L-Methionine [mitochondrion]

87. N-acetyl-L-aspartate transport (mitochondria to cytosol)
   N-Acetyl-L-Aspartate [mitochondrion] → N-Acetyl-L-Aspartate [cytoplasm]

88. Transport of Acetyl-Vanilalanine
   N-Acetylvanilalanine [mitochondrion] → N-Acetylvanilalanine [cytoplasm]

89. Nad transport, mitochondrial
   Nicotinamide Adenine Dinucleotide [cytoplasm] → Nicotinamide Adenine Dinucleotide [mitochondrion]

90. Nad transport, mitochondrial (reversible)
   Nicotinamide Adenine Dinucleotide [mitochondrion] → Nicotinamide Adenine Dinucleotide [cytoplasm]

91. NH3 mitochondrial transport
   Ammonium [cytoplasm] → Ammonium [mitochondrion]

92. NH3 mitochondrial transport (reversible)
   Ammonium [mitochondrion] → Ammonium [cytoplasm]

93. O2 transport  diffusion
   Oxygen [cytoplasm] → Oxygen [mitochondrion]

94. O2 transport  diffusion (reversible)
   Oxygen [mitochondrion] → Oxygen [cytoplasm]

95. Octanoyl-CoA transport, diffusion
   Octanoyl Coenzyme A (N-C8:0 Coenzyme A) [cytoplasm] → Octanoyl Coenzyme A (N-C8:0 Coenzyme A) [mitochondrion]

96. Phosphatidylcholine flippase
   Adenosine Triphosphate + Water → Adenosine Diphosphate + Proton + Orthophosphate  (cytoplasm)
   Genes: Atp10a

97. Propanoate transport, mitochondria
   Propionate [cytoplasm] → Propionate [mitochondrion]

98. Transport of Propionyl-Glycine, Mitochondrial
   Propionyl-Glycine [mitochondrion] → Propionyl-Glycine [cytoplasm]

99. Diphopshate transporter, mitochondrial
   Diphosphate [cytoplasm] → Diphosphate [mitochondrion]

100. Diphopshate transporter, mitochondrial (reversible)
   Diphosphate [mitochondrion] → Diphosphate [cytoplasm]

101. L proline transport  mitochondrial
   L-Proline [cytoplasm] → L-Proline [mitochondrion]

102. Phosphatidylserine flippase
   Adenosine Triphosphate [cytoplasm] + Water [cytoplasm] + Phosphatidylserine [cytoplasm] → Adenosine Diphosphate [cytoplasm] + Proton [cytoplasm] + Orthophosphate [cytoplasm] + Phosphatidylserine [mitochondrion]
   Genes: Atp8a1

103. Phosphatidylserine flippase
   Adenosine Triphosphate [cytoplasm] + Water [cytoplasm] + Phosphatidylserine [cytoplasm] → Adenosine Diphosphate [cytoplasm] + Proton [cytoplasm] + Orthophosphate [cytoplasm] + Phosphatidylserine [mitochondrion]
   Genes: Atp10a

104. Pyruvate mitochondrial transport via proton symport
   Proton [cytoplasm] + Pyruvate [cytoplasm] → Proton [mitochondrion] + Pyruvate [mitochondrion]
   Genes: Slc16a1

105. Sarcosine transport (mitochondrial)
   Sarcosine [cytoplasm] → Sarcosine [mitochondrion]

106. Thiocyanate transport via diffusion (mitochondrial)
   Thiocyanate [mitochondrion] → Thiocyanate [cytoplasm]

107. Transport of 7Z, 10Z-Hexadecadienoic Acid into Cytosol
   Proton [cytoplasm] + 7Z,10Z-Hexadecadienoic Acid [mitochondrion] → Proton [mitochondrion] + 7Z,10Z-Hexadecadienoic Acid [cytoplasm]
   Genes: Ucp1

108. Thiamine diphosphate transport in via anion antiport, mitochondria
   2 Water [mitochondrion] + Thiamine Diphosphate [cytoplasm] → 2 Water [cytoplasm] + Thiamine Diphosphate [mitochondrion]

109. Thiamine transport in via proton symport, mitochondrial
   Proton [cytoplasm] + Thiamin [cytoplasm] → Proton [mitochondrion] + Thiamin [mitochondrion]

110. Transport of Tiglylglycine, Mitochondrial
   Tiglyl Glycine [mitochondrion] → Tiglyl Glycine [cytoplasm]

111. Transport of ubiquinol into cytosol
   Ubiquinol-10 [mitochondrion] → Ubiquinol-10 [cytoplasm]

112. Transport of ubiquinol into cytosol (reversible)
   Ubiquinol-10 [cytoplasm] → Ubiquinol-10 [mitochondrion]

113. Transport of ubiquinone into mitochondria
   Ubiquinone-10 [cytoplasm] → Ubiquinone-10 [mitochondrion]

114. Transport of ubiquinone into mitochondria (reversible)
   Ubiquinone-10 [mitochondrion] → Ubiquinone-10 [cytoplasm]

115. Postulated transport reaction
   Thymine [cytoplasm] → Thymine [mitochondrion]

116. Postulated transport reaction
   3-Phospho-D-Glycerate [mitochondrion] → 3-Phospho-D-Glycerate [cytoplasm]

117. Facilitated diffusion
   Dgmp [mitochondrion] → Dgmp [cytoplasm]

118. Facilitated diffusion
   Folate [cytoplasm] → Folate [mitochondrion]

119. Facilitated diffusion
   5,6-Dihydrothymine [mitochondrion] → 5,6-Dihydrothymine [cytoplasm]

120. Vesicular transport
   L-Tyrosine [cytoplasm] → L-Tyrosine [mitochondrion]

121. Biosynthesis of Steroids Enzyme Catalyzed
   4Alpha-Methylzymosterol + 2 Water → Carbon Dioxide + 6 Hydrogen atom + Zymosterol  (endoplasmic_reticulum)

122. Transport reaction
   L-Serine [cytoplasm] → L-Serine [mitochondrion]

123. Transport reaction
   L-Cysteine [cytoplasm] → L-Cysteine [mitochondrion]

124. Major Facilitator(MFS) TCDB:2.A.1.4.7
   Glycerol 3-Phosphate [cytoplasm] + Orthophosphate [mitochondrion] → Glycerol 3-Phosphate [mitochondrion] + Orthophosphate [cytoplasm]
   Genes: Slc37a1

125. Transport reaction
   L-Threonine [cytoplasm] → L-Threonine [mitochondrion]

126. 10-Formyltetrahydrofolate mitochondrial transport via diffusion
   10-Formyltetrahydrofolate [cytoplasm] → 10-Formyltetrahydrofolate [mitochondrion]

127. 10-Formyltetrahydrofolate mitochondrial transport via diffusion (reversible)
   10-Formyltetrahydrofolate [mitochondrion] → 10-Formyltetrahydrofolate [cytoplasm]

128. 11-deoxycortisol intracellular transport
   11-Deoxycortisol [cytoplasm] → 11-Deoxycortisol [mitochondrion]

129. 11-deoxycortisol intracellular transport (reversible)
   11-Deoxycortisol [mitochondrion] → 11-Deoxycortisol [cytoplasm]

130. 11-deoxycorticosterone intracellular transport
   11-Deoxycorticosterone [cytoplasm] → 11-Deoxycorticosterone [mitochondrion]

131. 11-deoxycorticosterone intracellular transport (reversible)
   11-Deoxycorticosterone [mitochondrion] → 11-Deoxycorticosterone [cytoplasm]

132. 1A25HVITD2tm
   1-Alpha,25-Dihydroxyvitamin D2 [mitochondrion] → 1-Alpha,25-Dihydroxyvitamin D2 [cytoplasm]

133. 1A25HVITD2tm (reversible)
   1-Alpha,25-Dihydroxyvitamin D2 [cytoplasm] → 1-Alpha,25-Dihydroxyvitamin D2 [mitochondrion]

134. Transport of 3-(4-Hydroxyphenyl)Lactate, Mitochondrial
   3-(4-Hydroxyphenyl)Lactate [cytoplasm] + Proton [cytoplasm] → 3-(4-Hydroxyphenyl)Lactate [mitochondrion] + Proton [mitochondrion]

135. Transport of 3-(4-Hydroxyphenyl)Lactate, Mitochondrial (reversible)
   3-(4-Hydroxyphenyl)Lactate [mitochondrion] + Proton [mitochondrion] → 3-(4-Hydroxyphenyl)Lactate [cytoplasm] + Proton [cytoplasm]

136. Transport of 3aib D into mitochondria
   D-3-Amino-Isobutanoate [cytoplasm] → D-3-Amino-Isobutanoate [mitochondrion]

137. Transport of 3aib D into mitochondria (reversible)
   D-3-Amino-Isobutanoate [mitochondrion] → D-3-Amino-Isobutanoate [cytoplasm]

138. Transport of 3-Hydroxypropionate, Mitochondrial
   3-Hydroxypropionate [cytoplasm] → 3-Hydroxypropionate [mitochondrion]

139. Transport of 3-Hydroxypropionate, Mitochondrial (reversible)
   3-Hydroxypropionate [mitochondrion] → 3-Hydroxypropionate [cytoplasm]

140. Cysteinesulfinate-aspartate mitochondrial shuttle
   3-Sulfino-L-Alanine [mitochondrion] + L-Aspartate [cytoplasm] → 3-Sulfino-L-Alanine [cytoplasm] + L-Aspartate [mitochondrion]
   Genes: Slc25a13

141. Cysteinesulfinate-aspartate mitochondrial shuttle (reversible)
   3-Sulfino-L-Alanine [cytoplasm] + L-Aspartate [mitochondrion] → 3-Sulfino-L-Alanine [mitochondrion] + L-Aspartate [cytoplasm]
   Genes: Slc25a13

142. Cysteinesulfinate-aspartate mitochondrial shuttle
   3-Sulfino-L-Alanine [mitochondrion] + L-Aspartate [cytoplasm] → 3-Sulfino-L-Alanine [cytoplasm] + L-Aspartate [mitochondrion]
   Genes: Slc25a12

143. Cysteinesulfinate-aspartate mitochondrial shuttle (reversible)
   3-Sulfino-L-Alanine [cytoplasm] + L-Aspartate [mitochondrion] → 3-Sulfino-L-Alanine [mitochondrion] + L-Aspartate [cytoplasm]
   Genes: Slc25a12

144. HMR 3864
   3-Sulfino-L-Alanine [mitochondrion] + L-Glutamate [cytoplasm] + Proton [cytoplasm] → 3-Sulfino-L-Alanine [cytoplasm] + L-Glutamate [mitochondrion] + Proton [mitochondrion]
   Genes: Slc25a13

145. Amino acid transporter (glu-L), mitochondrial (reversible)
   L-Glutamate [mitochondrion] + Proton [mitochondrion] → L-Glutamate [cytoplasm] + Proton [cytoplasm]
   Genes: Slc25a18

146. Aspartate-glutamate mitochondrial shuttle
   L-Aspartate [mitochondrion] + L-Glutamate [cytoplasm] + Proton [cytoplasm] → L-Aspartate [cytoplasm] + L-Glutamate [mitochondrion] + Proton [mitochondrion]
   Genes: Slc25a12

147. Amino acid transporter (glu-L), mitochondrial (reversible)
   L-Glutamate [mitochondrion] + Proton [mitochondrion] → L-Glutamate [cytoplasm] + Proton [cytoplasm]
   Genes: Slc25a12

148. Aspartate-glutamate mitochondrial shuttle
   L-Aspartate [mitochondrion] + L-Glutamate [cytoplasm] + Proton [cytoplasm] → L-Aspartate [cytoplasm] + L-Glutamate [mitochondrion] + Proton [mitochondrion]
   Genes: Slc25a13

149. Amino acid transporter (glu-L), mitochondrial (reversible)
   L-Glutamate [mitochondrion] + Proton [mitochondrion] → L-Glutamate [cytoplasm] + Proton [cytoplasm]
   Genes: Slc25a22

150. Amino acid transporter (glu-L), mitochondrial
   L-Glutamate [cytoplasm] + Proton [cytoplasm] → L-Glutamate [mitochondrion] + Proton [mitochondrion]
   Genes: Slc25a18

151. Amino acid transporter (glu-L), mitochondrial (reversible)
   L-Glutamate [mitochondrion] + Proton [mitochondrion] → L-Glutamate [cytoplasm] + Proton [cytoplasm]
   Genes: Slc25a13

152. Amino acid transporter (glu-L), mitochondrial
   L-Glutamate [cytoplasm] + Proton [cytoplasm] → L-Glutamate [mitochondrion] + Proton [mitochondrion]
   Genes: Slc25a12

153. Facilitated diffusion
   L-Glutamate [mitochondrion] + L-Proline [cytoplasm] → L-Glutamate [cytoplasm] + L-Proline [mitochondrion]

154. Amino acid transporter (glu-L), mitochondrial
   L-Glutamate [cytoplasm] + Proton [cytoplasm] → L-Glutamate [mitochondrion] + Proton [mitochondrion]
   Genes: Slc25a22

155. Amino acid transporter (glu-L), mitochondrial
   L-Glutamate [cytoplasm] + Proton [cytoplasm] → L-Glutamate [mitochondrion] + Proton [mitochondrion]
   Genes: Slc25a13

156. HMR 3864
   3-Sulfino-L-Alanine [mitochondrion] + L-Glutamate [cytoplasm] + Proton [cytoplasm] → 3-Sulfino-L-Alanine [cytoplasm] + L-Glutamate [mitochondrion] + Proton [mitochondrion]
   Genes: Slc25a12

157. 4 aminobutanoate mitochondrial transport via diffusion
   4-Aminobutanoate [cytoplasm] → 4-Aminobutanoate [mitochondrion]

158. 4 aminobutanoate mitochondrial transport via diffusion (reversible)
   4-Aminobutanoate [mitochondrion] → 4-Aminobutanoate [cytoplasm]

159. 4 Hydroxybenzoate mitochondrial transport
   4-Hydroxybenzoate [cytoplasm] → 4-Hydroxybenzoate [mitochondrion]

160. 4 Hydroxybenzoate mitochondrial transport (reversible)
   4-Hydroxybenzoate [mitochondrion] → 4-Hydroxybenzoate [cytoplasm]

161. 4-methylpentanal transport (mitochondria)
   4-Methylpentanal [cytoplasm] → 4-Methylpentanal [mitochondrion]

162. 4-methylpentanal transport (mitochondria) (reversible)
   4-Methylpentanal [mitochondrion] → 4-Methylpentanal [cytoplasm]

163. Acetoacetate mitochondrial transport via H+ symport
   Acetoacetate [cytoplasm] + Proton [cytoplasm] → Acetoacetate [mitochondrion] + Proton [mitochondrion]
   Genes: Slc16a1

164. Acetoacetate mitochondrial transport via H+ symport (reversible)
   Acetoacetate [mitochondrion] + Proton [mitochondrion] → Acetoacetate [cytoplasm] + Proton [cytoplasm]
   Genes: Slc16a1

165. Acetaldehyde mitochondrial diffusion
   Acetaldehyde [mitochondrion] → Acetaldehyde [cytoplasm]

166. Acetaldehyde mitochondrial diffusion (reversible)
   Acetaldehyde [cytoplasm] → Acetaldehyde [mitochondrion]

167. Acetone mitochondrial transport via proton symport
   Acetone [cytoplasm] + Proton [cytoplasm] → Acetone [mitochondrion] + Proton [mitochondrion]
   Genes: Slc16a1

168. Acetone mitochondrial transport via proton symport (reversible)
   Acetone [mitochondrion] + Proton [mitochondrion] → Acetone [cytoplasm] + Proton [cytoplasm]
   Genes: Slc16a1

169. Free Diffusion
   Acetone [mitochondrion] → Acetone [extracellular]

170. Transport of N-Acetyl-L-Glutamate, Mitochondrial
   N-Acetyl-L-Glutamate [cytoplasm] → N-Acetyl-L-Glutamate [mitochondrion]

171. Transport of N-Acetyl-L-Glutamate, Mitochondrial (reversible)
   N-Acetyl-L-Glutamate [mitochondrion] → N-Acetyl-L-Glutamate [cytoplasm]

172. Intra-Cellular Transport of Acetyl-Glycine
   Acetyl-Glycine [mitochondrion] → Acetyl-Glycine [cytoplasm]

173. Intra-Cellular Transport of Acetyl-Glycine (reversible)
   Acetyl-Glycine [cytoplasm] → Acetyl-Glycine [mitochondrion]

174. Transport of Acetyl Homoserine, Intracellular
   Acetylhomoserine [mitochondrion] → Acetylhomoserine [cytoplasm]

175. Transport of Acetyl Homoserine, Intracellular (reversible)
   Acetylhomoserine [cytoplasm] → Acetylhomoserine [mitochondrion]

176. Transport of Acetyl Isoleucine, Intracellular
   Acetyl Isoleucine (Chemspider Id: 9964364) [mitochondrion] → Acetyl Isoleucine (Chemspider Id: 9964364) [cytoplasm]

177. Transport of Acetyl Isoleucine, Intracellular (reversible)
   Acetyl Isoleucine (Chemspider Id: 9964364) [cytoplasm] → Acetyl Isoleucine (Chemspider Id: 9964364) [mitochondrion]

178. Transport of Acetyl Leucine, Intracellular
   N-Acetylleucine [mitochondrion] → N-Acetylleucine [cytoplasm]

179. Transport of Acetyl Leucine, Intracellular (reversible)
   N-Acetylleucine [cytoplasm] → N-Acetylleucine [mitochondrion]

180. O acetylcarnintine transport into mitochondria via diffusion
   O-Acetylcarnitine [cytoplasm] → O-Acetylcarnitine [mitochondrion]
   Genes: Slc25a20

181. O acetylcarnintine transport into mitochondria via diffusion (reversible)
   O-Acetylcarnitine [mitochondrion] → O-Acetylcarnitine [cytoplasm]
   Genes: Slc25a20

182. Carnithine acetylcarnithine carrier  mitochondrial
   O-Acetylcarnitine [cytoplasm] + L-Carnitine [mitochondrion] → O-Acetylcarnitine [mitochondrion] + L-Carnitine [cytoplasm]
   Genes: Slc25a20

183. Carnithine acetylcarnithine carrier  mitochondrial (reversible)
   O-Acetylcarnitine [mitochondrion] + L-Carnitine [cytoplasm] → O-Acetylcarnitine [cytoplasm] + L-Carnitine [mitochondrion]
   Genes: Slc25a20

184. Tetradecanoyl-l-carnitine:carnitine antiport (Cytosol to mitochondira)
   L-Carnitine [mitochondrion] + Tetradecenoylcarnitine(5) [cytoplasm] → L-Carnitine [cytoplasm] + Tetradecenoylcarnitine(5) [mitochondrion]
   Genes: Slc22a19

185. Tetradecanoyl-l-carnitine:carnitine antiport (Cytosol to mitochondira) (reversible)
   L-Carnitine [cytoplasm] + Tetradecenoylcarnitine(5) [mitochondrion] → L-Carnitine [mitochondrion] + Tetradecenoylcarnitine(5) [cytoplasm]
   Genes: Slc22a19

186. Tetradecanoyl-l-carnitine:carnitine antiport (Cytosol to mitochondira)
   L-Carnitine [mitochondrion] + Tetradecenoylcarnitine(5) [cytoplasm] → L-Carnitine [cytoplasm] + Tetradecenoylcarnitine(5) [mitochondrion]
   Genes: Slc22a4

187. Tetradecanoyl-l-carnitine:carnitine antiport (Cytosol to mitochondira) (reversible)
   L-Carnitine [cytoplasm] + Tetradecenoylcarnitine(5) [mitochondrion] → L-Carnitine [mitochondrion] + Tetradecenoylcarnitine(5) [cytoplasm]
   Genes: Slc22a4

188. Tetradecanoyl-l-carnitine:carnitine antiport (Cytosol to mitochondira)
   L-Carnitine [mitochondrion] + Tetradecenoylcarnitine(5) [cytoplasm] → L-Carnitine [cytoplasm] + Tetradecenoylcarnitine(5) [mitochondrion]
   Genes: Slc22a30

189. Tetradecanoyl-l-carnitine:carnitine antiport (Cytosol to mitochondira) (reversible)
   L-Carnitine [cytoplasm] + Tetradecenoylcarnitine(5) [mitochondrion] → L-Carnitine [mitochondrion] + Tetradecenoylcarnitine(5) [cytoplasm]
   Genes: Slc22a30

190. Tetradecanoyl-l-carnitine:carnitine antiport (Cytosol to mitochondira)
   L-Carnitine [mitochondrion] + Tetradecenoylcarnitine(5) [cytoplasm] → L-Carnitine [cytoplasm] + Tetradecenoylcarnitine(5) [mitochondrion]
   Genes: Slc22a26

191. Tetradecanoyl-l-carnitine:carnitine antiport (Cytosol to mitochondira) (reversible)
   L-Carnitine [cytoplasm] + Tetradecenoylcarnitine(5) [mitochondrion] → L-Carnitine [mitochondrion] + Tetradecenoylcarnitine(5) [cytoplasm]
   Genes: Slc22a26

192. Tetradecanoyl-l-carnitine:carnitine antiport (Cytosol to mitochondira)
   L-Carnitine [mitochondrion] + Tetradecenoylcarnitine(5) [cytoplasm] → L-Carnitine [cytoplasm] + Tetradecenoylcarnitine(5) [mitochondrion]
   Genes: Slc22a28

193. Tetradecanoyl-l-carnitine:carnitine antiport (Cytosol to mitochondira) (reversible)
   L-Carnitine [cytoplasm] + Tetradecenoylcarnitine(5) [mitochondrion] → L-Carnitine [mitochondrion] + Tetradecenoylcarnitine(5) [cytoplasm]
   Genes: Slc22a28

194. Tetradecanoyl-l-carnitine:carnitine antiport (Cytosol to mitochondira)
   L-Carnitine [mitochondrion] + Tetradecenoylcarnitine(5) [cytoplasm] → L-Carnitine [cytoplasm] + Tetradecenoylcarnitine(5) [mitochondrion]
   Genes: Slc22a27

195. Tetradecanoyl-l-carnitine:carnitine antiport (Cytosol to mitochondira) (reversible)
   L-Carnitine [cytoplasm] + Tetradecenoylcarnitine(5) [mitochondrion] → L-Carnitine [mitochondrion] + Tetradecenoylcarnitine(5) [cytoplasm]
   Genes: Slc22a27

196. Tetradecanoyl-l-carnitine:carnitine antiport (Cytosol to mitochondira)
   L-Carnitine [mitochondrion] + Tetradecenoylcarnitine(5) [cytoplasm] → L-Carnitine [cytoplasm] + Tetradecenoylcarnitine(5) [mitochondrion]
   Genes: Slc22a29

197. Tetradecanoyl-l-carnitine:carnitine antiport (Cytosol to mitochondira) (reversible)
   L-Carnitine [cytoplasm] + Tetradecenoylcarnitine(5) [mitochondrion] → L-Carnitine [mitochondrion] + Tetradecenoylcarnitine(5) [cytoplasm]
   Genes: Slc22a29

198. Tetradecanoyl-l-carnitine:carnitine antiport (Cytosol to mitochondira)
   L-Carnitine [mitochondrion] + Tetradecenoylcarnitine(5) [cytoplasm] → L-Carnitine [cytoplasm] + Tetradecenoylcarnitine(5) [mitochondrion]
   Genes: Slc22a1

199. Tetradecanoyl-l-carnitine:carnitine antiport (Cytosol to mitochondira) (reversible)
   L-Carnitine [cytoplasm] + Tetradecenoylcarnitine(5) [mitochondrion] → L-Carnitine [mitochondrion] + Tetradecenoylcarnitine(5) [cytoplasm]
   Genes: Slc22a1

200. Tetradecanoyl-l-carnitine:carnitine antiport (Cytosol to mitochondira)
   L-Carnitine [mitochondrion] + Tetradecenoylcarnitine(5) [cytoplasm] → L-Carnitine [cytoplasm] + Tetradecenoylcarnitine(5) [mitochondrion]
   Genes: Slc25a20

201. Tetradecanoyl-l-carnitine:carnitine antiport (Cytosol to mitochondira) (reversible)
   L-Carnitine [cytoplasm] + Tetradecenoylcarnitine(5) [mitochondrion] → L-Carnitine [mitochondrion] + Tetradecenoylcarnitine(5) [cytoplasm]
   Genes: Slc25a20

202. Tetradecanoyl-l-carnitine:carnitine antiport (Cytosol to mitochondira)
   L-Carnitine [mitochondrion] + Tetradecenoylcarnitine(5) [cytoplasm] → L-Carnitine [cytoplasm] + Tetradecenoylcarnitine(5) [mitochondrion]
   Genes: Slc25a29

203. Tetradecanoyl-l-carnitine:carnitine antiport (Cytosol to mitochondira) (reversible)
   L-Carnitine [cytoplasm] + Tetradecenoylcarnitine(5) [mitochondrion] → L-Carnitine [mitochondrion] + Tetradecenoylcarnitine(5) [cytoplasm]
   Genes: Slc25a29

204. Hexadecanoyl-l-carnitine:carnitine antiport (Cytosol to mitochondira)
   L-Carnitine [mitochondrion] + L-Palmitoylcarnitine [cytoplasm] → L-Carnitine [cytoplasm] + L-Palmitoylcarnitine [mitochondrion]
   Genes: Slc25a20

205. Hexadecanoyl-l-carnitine:carnitine antiport (Cytosol to mitochondira) (reversible)
   L-Carnitine [cytoplasm] + L-Palmitoylcarnitine [mitochondrion] → L-Carnitine [mitochondrion] + L-Palmitoylcarnitine [cytoplasm]
   Genes: Slc25a20

206. (9Z)-hexadecenoyl-l-carnitine:carnitine antiport (Cytosol to mitochondira)
   L-Carnitine [mitochondrion] + Palmitoleoyl-Carnitine [cytoplasm] → L-Carnitine [cytoplasm] + Palmitoleoyl-Carnitine [mitochondrion]

207. (9Z)-hexadecenoyl-l-carnitine:carnitine antiport (Cytosol to mitochondira) (reversible)
   L-Carnitine [cytoplasm] + Palmitoleoyl-Carnitine [mitochondrion] → L-Carnitine [mitochondrion] + Palmitoleoyl-Carnitine [cytoplasm]

208. Octadecanoyl-l-carnitine:carnitine antiport (Cytosol to mitochondira)
   L-Carnitine [mitochondrion] + O-Octadecanoyl-R-Carnitine [cytoplasm] → L-Carnitine [cytoplasm] + O-Octadecanoyl-R-Carnitine [mitochondrion]
   Genes: Slc22a19

209. Octadecanoyl-l-carnitine:carnitine antiport (Cytosol to mitochondira) (reversible)
   L-Carnitine [cytoplasm] + O-Octadecanoyl-R-Carnitine [mitochondrion] → L-Carnitine [mitochondrion] + O-Octadecanoyl-R-Carnitine [cytoplasm]
   Genes: Slc22a19

210. Octadecanoyl-l-carnitine:carnitine antiport (Cytosol to mitochondira)
   L-Carnitine [mitochondrion] + O-Octadecanoyl-R-Carnitine [cytoplasm] → L-Carnitine [cytoplasm] + O-Octadecanoyl-R-Carnitine [mitochondrion]
   Genes: Slc22a4

211. Octadecanoyl-l-carnitine:carnitine antiport (Cytosol to mitochondira) (reversible)
   L-Carnitine [cytoplasm] + O-Octadecanoyl-R-Carnitine [mitochondrion] → L-Carnitine [mitochondrion] + O-Octadecanoyl-R-Carnitine [cytoplasm]
   Genes: Slc22a4

212. Octadecanoyl-l-carnitine:carnitine antiport (Cytosol to mitochondira)
   L-Carnitine [mitochondrion] + O-Octadecanoyl-R-Carnitine [cytoplasm] → L-Carnitine [cytoplasm] + O-Octadecanoyl-R-Carnitine [mitochondrion]
   Genes: Slc22a30

213. Octadecanoyl-l-carnitine:carnitine antiport (Cytosol to mitochondira) (reversible)
   L-Carnitine [cytoplasm] + O-Octadecanoyl-R-Carnitine [mitochondrion] → L-Carnitine [mitochondrion] + O-Octadecanoyl-R-Carnitine [cytoplasm]
   Genes: Slc22a30

214. Octadecanoyl-l-carnitine:carnitine antiport (Cytosol to mitochondira)
   L-Carnitine [mitochondrion] + O-Octadecanoyl-R-Carnitine [cytoplasm] → L-Carnitine [cytoplasm] + O-Octadecanoyl-R-Carnitine [mitochondrion]
   Genes: Slc22a26

215. Octadecanoyl-l-carnitine:carnitine antiport (Cytosol to mitochondira) (reversible)
   L-Carnitine [cytoplasm] + O-Octadecanoyl-R-Carnitine [mitochondrion] → L-Carnitine [mitochondrion] + O-Octadecanoyl-R-Carnitine [cytoplasm]
   Genes: Slc22a26

216. Octadecanoyl-l-carnitine:carnitine antiport (Cytosol to mitochondira)
   L-Carnitine [mitochondrion] + O-Octadecanoyl-R-Carnitine [cytoplasm] → L-Carnitine [cytoplasm] + O-Octadecanoyl-R-Carnitine [mitochondrion]
   Genes: Slc22a28

217. Octadecanoyl-l-carnitine:carnitine antiport (Cytosol to mitochondira) (reversible)
   L-Carnitine [cytoplasm] + O-Octadecanoyl-R-Carnitine [mitochondrion] → L-Carnitine [mitochondrion] + O-Octadecanoyl-R-Carnitine [cytoplasm]
   Genes: Slc22a28

218. Octadecanoyl-l-carnitine:carnitine antiport (Cytosol to mitochondira)
   L-Carnitine [mitochondrion] + O-Octadecanoyl-R-Carnitine [cytoplasm] → L-Carnitine [cytoplasm] + O-Octadecanoyl-R-Carnitine [mitochondrion]
   Genes: Slc22a27

219. Octadecanoyl-l-carnitine:carnitine antiport (Cytosol to mitochondira) (reversible)
   L-Carnitine [cytoplasm] + O-Octadecanoyl-R-Carnitine [mitochondrion] → L-Carnitine [mitochondrion] + O-Octadecanoyl-R-Carnitine [cytoplasm]
   Genes: Slc22a27

220. Octadecanoyl-l-carnitine:carnitine antiport (Cytosol to mitochondira)
   L-Carnitine [mitochondrion] + O-Octadecanoyl-R-Carnitine [cytoplasm] → L-Carnitine [cytoplasm] + O-Octadecanoyl-R-Carnitine [mitochondrion]
   Genes: Slc22a29

221. Octadecanoyl-l-carnitine:carnitine antiport (Cytosol to mitochondira) (reversible)
   L-Carnitine [cytoplasm] + O-Octadecanoyl-R-Carnitine [mitochondrion] → L-Carnitine [mitochondrion] + O-Octadecanoyl-R-Carnitine [cytoplasm]
   Genes: Slc22a29

Subsystem: Transport, mitochondrial